Propanoate metabolism in Limosilactobacillus reuteri
Subsystem of Lactobacillus reuteri strain RC-14 (Tjmoutinho/Lactobacillus), a genome-scale metabolic model of Limosilactobacillus reuteri. It holds 8 reactions and 12 genes.
The model file names no subsystems; reactions are grouped by the subsystem or pathway that their identifiers have in BiGG, VMH, KEGG or MetaCyc, so a group may be only a fragment of its pathway.

- Pyruvate + D-methylmalonyl-CoA ⇌ Oxaloacetate + Propionyl-CoA in the cytosol. (S)-2-Methyl-3-oxopropanoyl-CoA:pyruvate carboxyltransferase (EC 2.1.3.1), encoded by 1598_._370_._peg_._1539.
- Pyruvate + Malonyl-CoA ⇌ Acetyl-CoA + Oxaloacetate in the cytosol. Malonyl-CoA:pyruvate carboxytransferase (EC 2.1.3.1), encoded by 1598_._370_._peg_._1539.
- Phosphate + Propionyl-CoA ⇌ CoA + Propionyl phosphate in the cytosol. propanoyl-CoA:phosphate propanoyltransferase (EC 2.3.1.-, 2.3.1.222, 2.3.1.8), encoded by 1598_._370_._peg_._1361.
- ATP + Propionate ⇌ ADP + Propionyl phosphate in the cytosol. ATP:propanoate phosphotransferase (EC 2.7.2.1, 2.7.2.15), encoded by 1598_._370_._peg_._1396.
- NADP + CoA + 3-Oxopropanoate ⇌ NADPH + H+ + Malonyl-CoA in the cytosol. 3-oxopropanoate:NADP+ oxidoreductase (CoA-malonylating) (EC 1.2.1.-, 1.2.1.18, 1.2.1.75), encoded by 1598_._370_._peg_._176.
- NADH + H+ + Propanal ⇌ NAD + Optal in the cytosol. Propane-1,3-diol:NAD+ 1-oxidoreductase (EC 1.1.1.1, 1.1.1.202), encoded by 1598_._370_._peg_._804.
- NAD + 2-Hydroxybutyrate ⇌ NADH + H+ + 2-Oxobutyrate in the cytosol. 2-Hydroxybutyrate:NAD+ oxidoreductase (EC 1.1.1.27), encoded by 1598_._370_._peg_._1024 or 1598_._370_._peg_._1351 or 1598_._370_._peg_._1793 or 1598_._370_._peg_._1881 or 1598_._370_._peg_._21 or 1598_._370_._peg_._374 or 1598_._370_._peg_._694.
- CoA + 2-Oxobutyrate → Formate + Propionyl-CoA in the cytosol. propanoyl-CoA:formate C-propanoyltransferase (EC 2.3.1.-, 2.3.1.54), no gene assigned.

Genes: 1598_._370_._peg_._1539, 1598_._370_._peg_._176, 1598_._370_._peg_._1361, 1598_._370_._peg_._1396, 1598_._370_._peg_._804, 1598_._370_._peg_._1024, 1598_._370_._peg_._1351, 1598_._370_._peg_._1793, 1598_._370_._peg_._1881, 1598_._370_._peg_._21, 1598_._370_._peg_._374, 1598_._370_._peg_._694